Pathway: Nucleotide metabolism - Fusobacterium hwasookii
KEGG pathway fhw01232
Organism: Fusobacterium hwasookii (Prokaryotes > Bacteria > Fusobacteriota > Fusobacterium)
Genes are placed on KEGG's reference pathway by orthology. The organism may not use every step.
Class: Pathway map

Guanine ribonucleotide biosynthesis, IMP => GDP,GTP (module M00050, partly present):
(1) IMP => Xanthosine 5'-phosphate. IMP + NAD+ + H2O <=> Xanthosine 5'-phosphate + NADH + H+ (R01130, EC 1.1.1.205). Catalysed by IMP dehydrogenase: RN87_09465.
(2) Xanthosine 5'-phosphate => GMP. ATP + Xanthosine 5'-phosphate + Ammonia <=> AMP + Diphosphate + GMP (R01230, EC 6.3.5.2). Catalysed by GMP synthase (glutamine-hydrolysing): guaA (RN87_04575). Alternatively: ATP + Xanthosine 5'-phosphate + L-Glutamine + H2O <=> AMP + Diphosphate + GMP + L-Glutamate (R01231, EC 6.3.5.2). Catalysed by GMP synthase (glutamine-hydrolysing): guaA.
(3) GMP <=> GDP. ATP + GMP <=> ADP + GDP (R00332, EC 2.7.4.8). Catalysed by guanylate kinase: gmk (RN87_02630).
(4) GDP <=> GTP. Reaction R00330. No gene is listed for this step.

Deoxyribonucleotide biosynthesis, ADP/GDP/CDP/UDP => dATP/dGTP/dCTP/dUTP (module M00053, partly present):
(1) ADP => dADP. dADP + Thioredoxin disulfide + H2O <=> Thioredoxin + ADP (R02017, EC 1.17.4.1). Catalysed by ribonucleoside-diphosphate reductase alpha chain: RN87_02825; ribonucleoside-diphosphate reductase beta chain: RN87_02830.
(2) dADP <=> dATP. Reaction R01137. No gene is listed for this step.
(3) New starting compound: GDP => dGDP. dGDP + Thioredoxin disulfide + H2O <=> GDP + Thioredoxin (R02019, EC 1.17.4.1). Catalysed by ribonucleoside-diphosphate reductase alpha chain: RN87_02825; ribonucleoside-diphosphate reductase beta chain: RN87_02830.
(4) dGDP <=> dGTP. Reaction R01857. No gene is listed for this step.
(5) New starting compound: CDP => dCDP. dCDP + Thioredoxin disulfide + H2O <=> Thioredoxin + CDP (R02024, EC 1.17.4.1). Catalysed by ribonucleoside-diphosphate reductase alpha chain: RN87_02825; ribonucleoside-diphosphate reductase beta chain: RN87_02830.
(6) dCDP <=> dCTP. Reaction R02326. No gene is listed for this step.
(7) New starting compound: UDP <=> dUDP. dUDP + Thioredoxin disulfide + H2O <=> Thioredoxin + UDP (R02018, EC 1.17.4.1). Catalysed by ribonucleoside-diphosphate reductase alpha chain: RN87_02825; ribonucleoside-diphosphate reductase beta chain: RN87_02830.
(8) dUDP <=> dUTP. Reaction R02331. No gene is listed for this step.

Pyrimidine deoxyribonucleotide biosynthesis, UDP => dTTP (module M00938, partly present):
(1) UDP <=> dUDP. Reaction R02018 (RN87_02825, RN87_02830), as in step 7 of module M00053.
(2) dUDP <=> dUTP. Reaction R02331. No gene is listed for this step.
(3) dUTP => dUMP. dUTP + H2O <=> dUMP + Diphosphate (R02100, EC 3.6.1.23). Catalysed by dUTP diphosphatase: RN87_08070.
(4) dUMP => dTMP. dUMP + 5,10-Methylenetetrahydrofolate <=> Dihydrofolate + dTMP (R02101, EC 2.1.1.45). Catalysed by thymidylate synthase: RN87_10965.
(5) dTMP => dTDP. ATP + dTMP <=> ADP + dTDP (R02094, EC 2.7.4.9). Catalysed by dTMP kinase: RN87_10675.
(6) dTDP <=> dTTP. Reaction R02093. No gene is listed for this step.

Adenine ribonucleotide biosynthesis, IMP => ADP,ATP (module M00049, partly present):
(1) IMP => N6-(1,2-Dicarboxyethyl)-AMP. GTP + IMP + L-Aspartate <=> GDP + Orthophosphate + N6-(1,2-Dicarboxyethyl)-AMP (R01135, EC 6.3.4.4). Catalysed by adenylosuccinate synthase: RN87_00565.
(2) N6-(1,2-Dicarboxyethyl)-AMP => AMP. N6-(1,2-Dicarboxyethyl)-AMP <=> Fumarate + AMP (R01083, EC 4.3.2.2). Catalysed by adenylosuccinate lyase: RN87_09925.
(3) AMP <=> ADP. ATP + AMP <=> 2 ADP (R00127, EC 2.7.4.3). Catalysed by adenylate kinase: RN87_10550.
(4) ADP <=> ATP. Reaction R00331. No gene is listed for this step.

Further reactions:
  Adenosine => Inosine. Adenosine + H2O <=> Inosine + Ammonia (R01560, EC 3.5.4.4). Catalysed by purine-nucleoside/S-methyl-5'-thioadenosine phosphorylase / adenosine deaminase: RN87_03985.
  Inosine <=> Hypoxanthine. Inosine + Orthophosphate <=> Hypoxanthine + alpha-D-Ribose 1-phosphate (R01863, EC 2.4.2.1). Catalysed by purine-nucleoside phosphorylase: RN87_05250; purine-nucleoside/S-methyl-5'-thioadenosine phosphorylase / adenosine deaminase: RN87_03985.
  UMP <=> UDP. ATP + UMP <=> ADP + UDP (R00158, EC 2.7.4.22). Catalysed by uridylate kinase: pyrH (RN87_00665).
  Guanosine <=> Guanine. Guanosine + Orthophosphate <=> Guanine + alpha-D-Ribose 1-phosphate (R02147, EC 2.4.2.1). Catalysed by purine-nucleoside phosphorylase: RN87_05250; purine-nucleoside/S-methyl-5'-thioadenosine phosphorylase / adenosine deaminase: RN87_03985.
  Adenine <=> AMP. AMP + Diphosphate <=> Adenine + 5-Phospho-alpha-D-ribose 1-diphosphate (R00190, EC 2.4.2.7). Catalysed by adenine phosphoribosyltransferase: RN87_01790, RN87_04290.
  Hypoxanthine => IMP. IMP + Diphosphate <=> Hypoxanthine + 5-Phospho-alpha-D-ribose 1-diphosphate (R01132, EC 2.4.2.8). Catalysed by hypoxanthine phosphoribosyltransferase: RN87_10200.
  Deoxyguanosine <=> Guanine. Deoxyguanosine + Orthophosphate <=> Guanine + 2-Deoxy-D-ribose 1-phosphate (R01969, EC 2.4.2.1). Catalysed by purine-nucleoside phosphorylase: RN87_05250.
  Guanine => GMP. GMP + Diphosphate <=> Guanine + 5-Phospho-alpha-D-ribose 1-diphosphate (R01229, EC 2.4.2.8). Catalysed by hypoxanthine phosphoribosyltransferase: RN87_10200.
  dGMP <=> dGDP. ATP + dGMP <=> ADP + dGDP (R02090, EC 2.7.4.8). Catalysed by guanylate kinase: gmk.
  Uracil => UMP. UMP + Diphosphate <=> Uracil + 5-Phospho-alpha-D-ribose 1-diphosphate (R00966, EC 2.4.2.9). Catalysed by uracil phosphoribosyltransferase: RN87_05445; pyrimidine operon attenuation protein / uracil phosphoribosyltransferase: RN87_05140.
  CMP <=> CDP. ATP + CMP <=> ADP + CDP (R00512, EC 2.7.4.25). Catalysed by CMP/dCMP kinase: RN87_00575.
  dCMP => dUMP. dCMP + H2O <=> dUMP + Ammonia (R01663, EC 3.5.4.12). Catalysed by dCMP deaminase: RN87_00530.
  dUMP => dUDP. ATP + dUMP <=> ADP + dUDP (R02098, EC 2.7.4.9). Catalysed by dTMP kinase: RN87_10675.
  dCMP <=> dCDP. ATP + dCMP <=> ADP + dCDP (R01665, EC 2.7.4.25). Catalysed by CMP/dCMP kinase: RN87_00575.
  dTTP => dTMP. dTTP + H2O <=> dTMP + Diphosphate (R11323, EC 3.6.1.-). Catalysed by nucleoside triphosphate pyrophosphatase: RN87_07065.
  Adenosine <=> Adenine. Adenosine + Orthophosphate <=> Adenine + alpha-D-Ribose 1-phosphate (R01561, EC 2.4.2.1). Catalysed by purine-nucleoside phosphorylase: RN87_05250; purine-nucleoside/S-methyl-5'-thioadenosine phosphorylase / adenosine deaminase: RN87_03985.
  Xanthine => Xanthosine 5'-phosphate. Xanthosine 5'-phosphate + Diphosphate <=> Xanthine + 5-Phospho-alpha-D-ribose 1-diphosphate (R02142, EC 2.4.2.8). Catalysed by hypoxanthine phosphoribosyltransferase: RN87_10200.
  Xanthosine <=> Xanthine. Xanthosine + Orthophosphate <=> Xanthine + alpha-D-Ribose 1-phosphate (R02297, EC 2.4.2.1). Catalysed by purine-nucleoside phosphorylase: RN87_05250.
  ATP => dATP. ATP + Formate <=> dATP + CO2 + H2O (R11634, EC 1.1.98.6). Catalysed by ribonucleoside-triphosphate reductase (formate): RN87_10085.
  GTP => dGTP. GTP + Formate <=> dGTP + CO2 + H2O (R11633, EC 1.1.98.6). Catalysed by ribonucleoside-triphosphate reductase (formate): RN87_10085.
  UTP => UMP. UTP + H2O <=> UMP + Diphosphate (R00662, EC 3.6.1.-). Catalysed by nucleoside triphosphate pyrophosphatase: RN87_07065.
  UTP => dUTP. UTP + Formate <=> dUTP + CO2 + H2O (R11635, EC 1.1.98.6). Catalysed by ribonucleoside-triphosphate reductase (formate): RN87_10085.
  CTP => CMP. CTP + H2O <=> CMP + Diphosphate (R00515, EC 3.6.1.-). Catalysed by nucleoside triphosphate pyrophosphatase: RN87_07065.
  CTP => dCTP. CTP + Formate <=> dCTP + CO2 + H2O (R11636, EC 1.1.98.6). Catalysed by ribonucleoside-triphosphate reductase (formate): RN87_10085.
  Deoxyinosine <=> Hypoxanthine. Deoxyinosine + Orthophosphate <=> Hypoxanthine + 2-Deoxy-D-ribose 1-phosphate (R02748, EC 2.4.2.1). Catalysed by purine-nucleoside phosphorylase: RN87_05250.
  dAMP <=> dADP. ATP + dAMP <=> ADP + dADP (R01547, EC 2.7.4.3). Catalysed by adenylate kinase: RN87_10550.
  Deoxyadenosine <=> Adenine. Deoxyadenosine + Orthophosphate <=> Adenine + 2-Deoxy-D-ribose 1-phosphate (R02557, EC 2.4.2.1). Catalysed by purine-nucleoside phosphorylase: RN87_05250.
